One subsystem of L_lactis_NZ9000 (DriesClose/Validation-PaRMMoSaHN), a genome-scale metabolic model of an organism or community that the file does not name: 22 reactions and 3 genes.

1. Palmitoyl-CoA hydrolase, EC 3.1.2.2
   H2O + Palmitoyl-CoA → H+ + CoA + Palmitate  (cytosol)

2. FMNH2:NAD+ oxidoreductase, EC 1.5.1.39
   2 H+ + NADH + FMN → NAD + FMNH2  (cytosol)
   Genes: KDHFCO_02975

3. FMNH2:NADP+ oxidoreductase, EC 1.5.1.38
   2 H+ + NADPH + FMN → NADP + FMNH2  (cytosol)
   Genes: KDHFCO_02975

4. Dodecanoyl-[acyl-carrier-protein] hydrolase, EC 3.1.2.21
   H2O + Dodecanoyl-ACP → H+ + ACP + ddca  (cytosol)
   Genes: KDHFCO_08800 or KDHFCO_08985

5. fatty-acyl-ACP hydrolase, EC 3.1.2.14
   H2O + Decanoyl-ACP → H+ + ACP + Decanoate  (cytosol)

6. fatty-acyl-ACP hydrolase, EC 3.1.2.14
   H2O + Myristoyl-ACP → H+ + ACP + Myristic acid  (cytosol)

7. fatty-acyl-ACP hydrolase, EC 3.1.2.14
   H2O + Octanoyl-ACP → H+ + ACP + octanoate  (cytosol)

8. decanoyl-CoA hydrolase, EC 3.1.2.2
   H2O + Decanoyl-CoA → H+ + CoA + Decanoate  (cytosol)

9. lauroyl-CoA hydrolase, EC 3.1.2.2
   H2O + Lauroyl-CoA → H+ + CoA + ddca  (cytosol)

10. myristoyl-CoA hydrolase, EC 3.1.2.2
   H2O + Myristoyl-CoA → H+ + CoA + Myristic acid  (cytosol)

11. Stearoyl-CoA hydrolase, EC 3.1.2.2
   H2O + strcoa → H+ + CoA + ocdca  (cytosol)

12. fatty-acyl-ACP hydrolase, EC 3.1.2.14
   H2O + Octadecanoyl-ACP → H+ + ACP + ocdca  (cytosol)

13. Icosanoyl-CoA hydrolase, EC 3.1.2.2
   H2O + Icosanoyl-CoA → 2 H+ + CoA + Arachidic acid  (cytosol)

14. Oleoyl-CoA hydrolase, EC 3.1.2.2
   H2O + Oleoyl-CoA → H+ + CoA + Oleate  (cytosol)

15. Linoleoyl-CoA hydrolase, EC 3.1.2.2
   H2O + Linoleoyl-CoA → 2 H+ + CoA + Linoleate  (cytosol)

16. rxn11713, EC 3.1.2.2
   H2O + alpha-Linolenoyl-CoA → 2 H+ + CoA + Linolenate  (cytosol)

17. rxn11714, EC 3.1.2.2
   H2O + (5Z,8Z,11Z,14Z,17Z)-Icosapentaenoyl-CoA → 2 H+ + CoA + Eicosapentaenoic acid  (cytosol)

18. rxn11715, EC 3.1.2.2
   H2O + (4Z,7Z,10Z,13Z,16Z,19Z)-Docosahexaenoyl-CoA → 2 H+ + CoA + Docosahexaenoic acid  (cytosol)

19. rxn11716, EC 3.1.2.2
   H2O + gamma-Linolenoyl-CoA → 2 H+ + CoA + Gamolenic acid  (cytosol)

20. rxn11717, EC 3.1.2.2
   H2O + 8,11,14-Icosatrienoyl-CoA → 2 H+ + CoA + 8,11,14-Icosatrienoate  (cytosol)

21. rxn11718, EC 3.1.2.2
   H2O + Arachidonyl-CoA → 2 H+ + CoA + Arachidonate  (cytosol)

22. RXN-9548, EC 3.1.2.14
   H2O + Stearoyl-[acyl-carrier protein] → H+ + ACP + ocdca  (cytosol)

Subsystem: bacterial bioluminescence